EX_glc__D_e10.0-EX_ade_e8.33Context_Model (extrevaro/e-merlin): Inorganic Ion Transport and Metabolism
Organism: Escherichia coli str. K-12 substr. MG1655
32 reactions and 39 genes.
The model file names no subsystems; reactions are grouped by the subsystem or pathway that their identifiers have in BiGG, VMH, KEGG or MetaCyc, so a group may be only a fragment of its pathway.

1. Calcium / sodium antiporter (1:1) (CAt6pp)
   Calcium [cytosol] + Sodium [periplasm] ⇌ Calcium [periplasm] + Sodium [cytosol]
   Genes: yrbG

2. Calcium (Ca+2) transport out via proton antiport (periplasm) (CA2t3pp)
   Calcium [cytosol] + H+ [periplasm] → Calcium [periplasm] + H+ [cytosol]
   Genes: chaA

3. Chloride transport out via proton antiport (2:1) (periplasm) (CLt3_2pp)
   2 Chloride [periplasm] + H+ [cytosol] → 2 Chloride [cytosol] + H+ [periplasm]
   Genes: clcA or clcB

4. Cobalt transport in via permease (no H+) (COBALT2tpp)
   Co2+ [periplasm] → Co2+ [cytosol]
   Genes: zupT or corA

5. Cyanide sulfurtransferase (periplasmic) (CYANSTpp), EC 2.8.1.1
   Hydrogen cyanide + Thiosulfate → H+ + Sulfite + Thiocyanate  (periplasm)
   Genes: pspE

6. Copper (Cu +1) ABC transporter (periplasm) (CU1abcpp), EC 3.6.3.54
   ATP C10H12N5O13P3 [cytosol] + Cu+ [cytosol] + H2O [cytosol] → ADP C10H12N5O10P2 [cytosol] + Cu+ [periplasm] + H+ [cytosol] + Phosphate [cytosol]
   Genes: copA

7. Copper transport in via permease (no H+) (CU2tpp)
   Copper [periplasm] → Copper [cytosol]
   Genes: zupT

8. FMNH2-dependent monooxygenase (FDMO), EC 1.14.14.5
   Reduced FMN + Isethionic acid + O2 → FMN C17H19N4O9P + Glycolaldehyde + H2O + H+ + Sulfite  (cytosol)
   Genes: ssuD

9. FMNH2-dependent monooxygenase (methanesulfonate) (FDMO2), EC 1.14.14.34, 1.14.14.5, 1.14.14.
   Reduced FMN + Methanesulfonate + O2 → Formaldehyde + FMN C17H19N4O9P + H2O + H+ + Sulfite  (cytosol)
   Genes: ssuD

10. FMNH2-dependent monooxygenase (ethanesulfonate) (FDMO3)
   Ethanesulfonate + Reduced FMN + O2 → Acetaldehyde + FMN C17H19N4O9P + H2O + H+ + Sulfite  (cytosol)
   Genes: ssuD

11. FMNH2-dependent monooxygenase (butanesulfonate) (FDMO4), EC 1.14.14.5
   Butanesulfonate + Reduced FMN + O2 → Butanal C4H8O + FMN C17H19N4O9P + H2O + H+ + Sulfite  (cytosol)
   Genes: ssuD

12. FMNH2-dependent monooxygenase (sulfoacetate) (FDMO6)
   Reduced FMN + O2 + Sulfoacetate → FMN C17H19N4O9P + Glyoxylate + H2O + H+ + Sulfite  (cytosol)
   Genes: ssuD

13. Iron (+2) transport in via permease (no H+) (FE2tpp)
   Fe2+ [periplasm] → Fe2+ [cytosol]
   Genes: zupT

14. Iron (III) transport via ABC system (periplasm to cytoplasm) (FE3abcpp), EC 3.6.3.30
   ATP C10H12N5O13P3 [cytosol] + Iron (Fe3+) [periplasm] + H2O [cytosol] → ADP C10H12N5O10P2 [cytosol] + Iron (Fe3+) [cytosol] + H+ [cytosol] + Phosphate [cytosol]

15. Magnesium (Mg+2) transport in/out via proton antiport (periplasm) (MG2t3_2pp)
   2 H+ [cytosol] + Magnesium [periplasm] ⇌ 2 H+ [periplasm] + Magnesium [cytosol]

16. Magnesium (+2) transport in via diffusion (MG2tpp)
   Magnesium [periplasm] → Magnesium [cytosol]
   Genes: corA

17. Magnesium (Mg+2) ABC transporter (ubtake, periplasm) (MG2uabcpp), EC 3.6.3.2
   ATP C10H12N5O13P3 [cytosol] + H2O [cytosol] + Magnesium [periplasm] → ADP C10H12N5O10P2 [cytosol] + H+ [cytosol] + Magnesium [cytosol] + Phosphate [cytosol]
   Genes: mgtA

18. Manganese transport in via permease (no H+) (MN2tpp)
   Manganese [periplasm] → Manganese [cytosol]
   Genes: zupT

19. Molybdate transport via ABC system (periplasm) (MOBDabcpp), EC 3.6.3.29
   ATP C10H12N5O13P3 [cytosol] + H2O [cytosol] + Molybdate [periplasm] → ADP C10H12N5O10P2 [cytosol] + H+ [cytosol] + Molybdate [cytosol] + Phosphate [cytosol]
   Genes: (modA and modB and modC) or (cysA and cysW and cysU and cysP) or (cysA and cysW and cysU and sbp)

20. Ammonia reversible transport (periplasm) (NH4tpp)
   Ammonium [periplasm] ⇌ Ammonium [cytosol]
   Genes: amtB (can also be spontaneous)

21. Nickel (+2) transport in via permease (no H+) (NI2tpp)
   Nickel [periplasm] → Nickel [cytosol]
   Genes: corA

22. Nickel transport via ABC system (uptake, periplasm) (NI2uabcpp), EC 3.6.3.24
   ATP C10H12N5O13P3 [cytosol] + H2O [cytosol] + Nickel [periplasm] → ADP C10H12N5O10P2 [cytosol] + H+ [cytosol] + Nickel [cytosol] + Phosphate [cytosol]
   Genes: mgtA or (nikA and nikB and nikC and nikD and nikE)

23. Sodium transport out via proton antiport (cytoplasm to periplasm) (NAt3pp)
   H+ [periplasm] + Sodium [cytosol] → H+ [cytosol] + Sodium [periplasm]
   Genes: mdfA or chaA

24. Phosphate reversible transport via symport (periplasm) (PIt2rpp)
   H+ [periplasm] + Phosphate [periplasm] ⇌ H+ [cytosol] + Phosphate [cytosol]
   Genes: pitB or pitA

25. Sulfate transport in via proton symport (periplasm to cytoplasm) (SO4t2pp)
   H+ [periplasm] + Sulfate [periplasm] → H+ [cytosol] + Sulfate [cytosol]
   Genes: dauA

26. Sulfate transport via ABC system (periplasm) (SULabcpp), EC 3.6.3.25
   ATP C10H12N5O13P3 [cytosol] + H2O [cytosol] + Sulfate [periplasm] → ADP C10H12N5O10P2 [cytosol] + H+ [cytosol] + Phosphate [cytosol] + Sulfate [cytosol]
   Genes: (modA and modB and modC) or (cysA and cysW and cysU and cysP) or (cysA and cysW and cysU and sbp)

27. Tungstate transport via ABC system (periplasm) (TUNGSabcpp), EC 3.6.3.55
   ATP C10H12N5O13P3 [cytosol] + H2O [cytosol] + Tungstate [periplasm] → ADP C10H12N5O10P2 [cytosol] + H+ [cytosol] + Phosphate [cytosol] + Tungstate [cytosol]
   Genes: modA and modB and modC

28. Zinc transport in via permease (no H+) (ZN2tpp)
   Zinc [periplasm] → Zinc [cytosol]
   Genes: zupT

29. Potassium transport in via proton symport (periplasm) (Kt2pp)
   H+ [periplasm] + Potassium [periplasm] → H+ [cytosol] + Potassium [cytosol]
   Genes: kch or kup or (sapD and trkG and trkA) or (sapD and trkA and trkH)

30. Potassium transport out via proton antiport (periplasm) (Kt3pp)
   H+ [periplasm] + Potassium [cytosol] → H+ [cytosol] + Potassium [periplasm]
   Genes: kefC or mdfA or chaA or kefB

31. Nitrite transport in via proton symport, reversible (periplasm) (NO2t2rpp)
   H+ [periplasm] + Nitrite [periplasm] ⇌ H+ [cytosol] + Nitrite [cytosol]
   Genes: narK or nirC

32. Nitrate transport in via nitrite antiport (periplasm) (NO3t7pp)
   Nitrite [cytosol] + Nitrate [periplasm] → Nitrite [periplasm] + Nitrate [cytosol]
   Genes: narK or narU

Genes: yrbG, chaA, clcA, clcB, zupT, corA, pspE, copA, ssuD, kch, kup, sapD, trkG, trkA, trkH, kefC, mdfA, kefB, mgtA, modA, modB, modC, cysA, cysW, cysU, cysP, sbp, amtB, nikA, nikB, nikC, nikD, nikE, narK, nirC, narU, pitB, pitA, dauA